Biotin metabolism in Lactiplantibacillus plantarum WCFS1
Subsystem of Lactobacillus plantarum WCFS1 (zimmmermann-kogadeeva-group/GEMsembler), a genome-scale metabolic model of Lactiplantibacillus plantarum WCFS1. It holds 11 reactions and 7 genes.
The model file names no subsystems; reactions are grouped by the subsystem or pathway that their identifiers have in BiGG, VMH, KEGG or MetaCyc, so a group may be only a fragment of its pathway.

1. biotin-[acetyl-CoA-carboxylase] ligase, irreversible (BACCLi), EC 6.2.1.11, 6.3.4.9, 6.3.4.10, 6.3.4.11, 6.3.4.15
   Biotinyl-5-AMP + Diphosphate -> ATP + Biotin + H+  (cytoplasm)
   Genes: 220668.9.peg.287 or 220668.9.peg.726
   MetaNetX MNXR934

2. biotin-carboxyl-carrier-protein:carbon-dioxide ligase (ADP-forming) (BTNCLi)
   Holocarboxylase (biotin covalent bound to Lys residue of apoC) + ATP + Bicarbonate -> ADP + Carboxybiotin-carboxyl-carrier protein + H+ + phosphate  (cytoplasm)
   Genes: (220668.9.peg.1415 and 220668.9.peg.1417) or 220668.9.peg.287 or 220668.9.peg.287 or 220668.9.peg.306 or (220668.9.peg.493 and 220668.9.peg.494) or 220668.9.peg.726 or 220668.9.peg.726

3. Malonyl-CoA condensation catalyzed by FabH (MALCOACD)
   H+ + Malonyl-[acyl-carrier protein] + Malonyl-CoA methyl ester -> 3-ketoglutaryl-ACP methyl ester + CO2 + CoA  (cytoplasm)

4. 3-ketoacyl-ACP-reductase (FabG) (3OAACPR1)
   3-ketoglutaryl-ACP methyl ester + H+ + NADPH -> 3-hydroxyglutaryl-ACP methyl ester + NADP+  (cytoplasm)

5. 3-hydroxyacyl-ACP-dehydratase (FabZ) (3HACPR1)
   3-hydroxyglutaryl-ACP methyl ester -> Enoylglutaryl-ACP methyl ester + H2O  (cytoplasm)

6. Enoyl-ACP-reductase (FabI) (EACPR1)
   Enoylglutaryl-ACP methyl ester + H+ + NADPH -> Glutaryl-ACP methyl ester + NADP+  (cytoplasm)

7. Glutaryl-ACP condensation catalyzed by FabB or FabF (GACPCD)
   Glutaryl-ACP methyl ester + H+ + Malonyl-[acyl-carrier protein] -> 3-ketopimeloyl-ACP methyl ester + acyl carrier protein + CO2  (cytoplasm)

8. 3-ketoacyl-ACP-reductase (FabG) (3OAACPR2)
   3-ketopimeloyl-ACP methyl ester + H+ + NADPH -> 3-hydroxypimeloyl-ACP methyl ester + NADP+  (cytoplasm)

9. 3-hydroxyacyl-ACP-dehydratase (FabZ) (3HACPR2)
   3-hydroxypimeloyl-ACP methyl ester -> Enoylpimeloyl-ACP methyl ester + H2O  (cytoplasm)

10. Enoyl-ACP-reductase (FabI) (EACPR2)
   Enoylpimeloyl-ACP methyl ester + H+ + NADPH -> NADP+ + Pimeloyl-ACP methyl ester  (cytoplasm)

11. Cleavage of ester from pimeloyl-ACP methyl ester (BioH) (PMACPME), EC 3.1.1.85
   H2O + Pimeloyl-ACP methyl ester -> H+ + methanol + Pimeloyl-ACP  (cytoplasm)

Genes: 220668.9.peg.287, 220668.9.peg.726, 220668.9.peg.1415, 220668.9.peg.1417, 220668.9.peg.306, 220668.9.peg.493, 220668.9.peg.494